Alanine and aspartate metabolism in Rhodococcus erythropolis PR4
Subsystem of AGORA2 Rhodococcus erythropolis PR4, a genome-scale metabolic model of Rhodococcus erythropolis PR4, version 2.01. It holds 11 reactions and 17 genes.

- L-alanine + Water + Nicotinamide adenine dinucleotide -> proton + Nicotinamide adenine dinucleotide - reduced + Ammonium + Pyruvate in the cytosol. L-alanine dehydrogenase (EC 1.4.1.1), encoded by 234621.6.1329.peg or 234621.6.4466.peg.
- L-alanine <-> D-alanine in the cytosol. Alanine Racemase (EC 5.1.1.1), encoded by 234621.6.2408.peg.
- 2 D-alanine + ATP -> ADP + D-Alanyl-D-alanine + proton + hydrogenphosphate in the cytosol. D-alanine--D-alanine ligase (EC 6.3.2.4), no gene assigned.
- D-alanine + Flavin adenine dinucleotide oxidized + Water -> Flavin adenine dinucleotide reduced + Ammonium + Pyruvate in the cytosol. D-Amino acid dehydrogenase (EC 1.4.99.1), encoded by g.461.peg.1350.
- N-acetyl-L-aspartate(2-) + Water -> Acetate + L-aspartate in the cytosol. N-Acetyl-L-Aspartate Amidohydrolase (EC 3.5.1.15), encoded by g.461.peg.3253.
- L-aspartate + ATP + L-citrulline -> AMP + N(omega)-(L-Arginino)succinate + proton + Diphosphate in the cytosol. Argininosuccinate Synthase (EC 6.3.4.5), encoded by 234621.6.3785_23.peg.
- N(omega)-(L-Arginino)succinate <-> L-arginine + Fumarate in the cytosol. Argininosuccinate Lyase (EC 4.3.2.1), encoded by 234621.6.1482_25.peg or 234621.6.3784_26.peg.
- L-aspartate + ATP + L-glutamine + Water -> AMP + L-asparagine + L-glutamate + proton + Diphosphate in the cytosol. Asparagine Synthase (Glutamine-Hydrolysing) (EC 6.3.5.4), encoded by 234621.6.4118_11.peg.
- L-asparagine + Water -> L-aspartate + Ammonium in the cytosol. L-Asparagine Amidohydrolase / Cyanoamino Acid Metabolism / Nitrogen Metabolism Ec:3.5.1.1 Ec:3.5.1.38, encoded by 234621.6.6218_15.peg.
- L-aspartate -> Fumarate + Ammonium in the cytosol. L-aspartase (EC 4.3.1.1), encoded by 234621.6.peg.855.
- 2-Oxoglutarate + L-aspartate <-> L-glutamate + Oxaloacetate in the cytosol. Aspartate Transaminase (EC 2.6.1.1), encoded by 234621.6.1507.peg or 234621.6.1509.peg or 234621.6.1907.peg or 234621.6.2581.peg or 234621.6.742.peg or 234621.6.974.peg.

Genes: 234621.6.1329.peg, 234621.6.4466.peg, 234621.6.2408.peg, 234621.6.1482_25.peg, 234621.6.3784_26.peg, 234621.6.3785_23.peg, 234621.6.4118_11.peg, 234621.6.peg.855, 234621.6.1507.peg, 234621.6.1509.peg, 234621.6.1907.peg, 234621.6.2581.peg, 234621.6.742.peg, 234621.6.974.peg, g.461.peg.1350, g.461.peg.3253, 234621.6.6218_15.peg